iCN718 strain model 470.771: Ubiquinone biosynthesis
Organism: Acinetobacter baumannii strain 470.771
16 reactions and 8 genes.

- Chorismate <=> Isochorismate in the cytosol. Isochorismate synthase (EC 5.4.4.2), encoded by ABAYE1104.
- 2-Oxoglutarate + H+ + Isochorismate => 2-Succinyl-6-hydroxy-2,4-cyclohexadiene-1-carboxylate + CO2 + Pyruvate in the cytosol. 2 succinyl 6 hydroxy 2 4 cyclohexadiene 1 carboxylate synthase (EC 2.2.1.9, 2.5.1.64, 4.1.1.71), no gene assigned.
- 2-Succinyl-6-hydroxy-2,4-cyclohexadiene-1-carboxylate => H2O + O-Succinylbenzoate in the cytosol. O-succinylbenzoate-CoA synthase (EC 4.2.1.113), no gene assigned.
- ATP C10H12N5O13P3 + CoA + O-Succinylbenzoate => AMP C10H12N5O7P + Diphosphate + O-Succinylbenzoyl-CoA in the cytosol. O-succinylbenzoate-CoA ligase (EC 6.2.1.26), no gene assigned.
- O-Succinylbenzoyl-CoA => CoA + 1,4-Dihydroxy-2-naphthoate in the cytosol. Naphthoate synthase (EC 4.1.3.36), no gene assigned.
- 1,4-Dihydroxy-2-naphthoate + All-trans-Octaprenyl diphosphate => 2-Demethylmenaquinone 8 + CO2 + H+ + Diphosphate in the cytosol. 1,4-dihydroxy-2-naphthoate octaprenyltransferase, encoded by ABAYE1128.
- 2-Demethylmenaquinone 8 + S-Adenosyl-L-methionine + H+ => S-Adenosyl-L-homocysteine + Menaquinol 8 in the cytosol. S-adenosylmethione:2-demthylmenaquinone methyltransferase (menaquinone 8), encoded by ABAYE3424.
- 2-Octaprenyl-6-hydroxyphenol + S-Adenosyl-L-methionine <=> 2-Octaprenyl-6-methoxyphenol + S-Adenosyl-L-homocysteine + H+ in the cytosol. 2-octaprenyl-6-hydroxyphenol methylase (EC 2.1.1.222), encoded by ABAYE3834.
- 2-Octaprenyl-6-methoxyphenol + 0.5 O2 => 2-Octaprenyl-6-methoxy-1,4-benzoquinol in the cytosol. 2-octaprenyl-6-methoxyphenol hydroxylase, encoded by ABAYE2678.
- 2-Octaprenyl-6-methoxy-1,4-benzoquinol + S-Adenosyl-L-methionine => 2-Octaprenyl-3-methyl-6-methoxy- 1,4-benzoquinol + S-Adenosyl-L-homocysteine + H+ in the cytosol. 2-Octaprenyl-6-methoxy-benzoquinol methylase (EC 2.1.1.201), encoded by ABAYE3424.
- 2-Octaprenyl-3-methyl-6-methoxy- 1,4-benzoquinol + 2 ATP C10H12N5O13P3 + 3 H2O + NAD+ <=> 2-Octaprenyl-3-methyl-5-hydroxy-6-methoxy-1,4-benzoquinol + 2 ADP C10H12N5O10P2 + 3 H+ + NADH + 2 Phosphate in the cytosol. 2-Octaprenyl-3-methyl-6-methoxy-1,4-benzoquinol hydroxylase (anaerobic), encoded by ABAYE1427.
- 2-Octaprenyl-3-methyl-5-hydroxy-6-methoxy-1,4-benzoquinol + S-Adenosyl-L-methionine => S-Adenosyl-L-homocysteine + H+ + Ubiquinol-8 in the cytosol. 3-Dimethylubiquinonol 3-methyltransferase (EC 2.1.1.64), encoded by ABAYE3834.
- Chorismate <=> 4-Hydroxybenzoate + Pyruvate in the cytosol. Chorismate pyruvate lyase (EC 4.1.3.40), encoded by ABAYE1127.
- 4-Hydroxybenzoate + All-trans-Octaprenyl diphosphate => 3-Octaprenyl-4-hydroxybenzoate + Diphosphate in the cytosol. Hydroxybenzoate octaprenyltransferase (EC 2.5.1.39), encoded by ABAYE1128.
- 2-Octaprenylphenol + 0.5 O2 => 2-Octaprenyl-6-hydroxyphenol in the cytosol. 2-Octaprenylphenol hydroxylase, encoded by ABAYE3426.
- 2-Octaprenyl-6-methoxy-1,4-benzoquinone + S-Adenosyl-L-methionine => 2-Octaprenyl-3-methyl-6-methoxy-1,4-benzoquinone + S-Adenosyl-L-homocysteine + H+ in the cytosol. URFGTT (EC 2.1.1.163, 2.1.1.201), encoded by ABAYE3424.